palmitate biosynthesis I (type I fatty acid synthase) in an organism or community that the file does not name
Subsystem of filtered-Reactions.tbl (DriesClose/Validation-PaRMMoSaHN), a genome-scale metabolic model of an organism or community that the file does not name. It holds 35 reactions and 6 genes.

1. Butyryl-[acyl-carrier protein]:malonyl-CoA C-acyltransferase(decarboxylating, oxoacyl- and enoyl-reducing), EC 2.3.1.86
   H+ + NADH + But-2-enoyl-[acyl-carrier protein] => NAD + Butyryl-ACP  (cytosol)
   Genes: OCPOBL_03320 or OCPOBL_08960

2. butyryl-[acyl-carrier protein]:malonyl-[acyl-carrier-protein] C-acyltransferase (decarboxylating), EC 2.3.1.179, 2.3.1.41
   H+ + Butyryl-ACP + Malonyl-acyl-carrierprotein- => CO2 + 3-Oxohexanoyl-[acp] + ACP  (cytosol)
   Genes: OCPOBL_03320 or OCPOBL_03330 or OCPOBL_08960 or OCPOBL_12785

3. (3R)-3-Hydroxyhexanoyl-[acyl-carrier-protein]:NADP+ oxidoreductase, EC 2.3.1.86
   NADP + D-3-Hydroxyhexanoyl-[acp] <=> H+ + NADPH + 3-Oxohexanoyl-[acp]  (cytosol)
   Genes: OCPOBL_03320 or OCPOBL_08960

4. acetyl-CoA:[acyl-carrier-protein] S-acetyltransferase, EC 2.3.1.180
   Acetyl-CoA + ACP <=> CoA + Acetyl-ACP  (cytosol)
   Genes: OCPOBL_03320 or OCPOBL_08960 or OCPOBL_12785

5. Acyl-[acyl-carrier-protein]:malonyl-[acyl-carrier-protein] C-acyltransferase (decarboxylating), EC 2.3.1.179, 2.3.1.41
   H+ + Malonyl-acyl-carrierprotein- + Acetyl-ACP => CO2 + Acetoacetyl-ACP + ACP  (cytosol)
   Genes: OCPOBL_03320 or OCPOBL_03330 or OCPOBL_08960 or OCPOBL_12785

6. (3R)-3-Hydroxybutanoyl-[acyl-carrier protein]:NADP+ oxidoreductase, EC 2.3.1.86
   NADP + (R)-3-Hydroxybutanoyl-[acyl-carrier protein] <=> H+ + NADPH + Acetoacetyl-ACP  (cytosol)
   Genes: OCPOBL_03320 or OCPOBL_08960

7. Malonyl-CoA:[acyl-carrier-protein] S-malonyltransferase, EC 2.3.1.39
   Malonyl-CoA + ACP => CoA + Malonyl-acyl-carrierprotein-  (cytosol)
   Genes: OCPOBL_03320 or OCPOBL_08960

8. Octanoyl-[acyl-carrier protein]:malonyl-[acyl-carrier-protein] C-acyltransferase (decarboxylating), EC 2.3.1.179, 2.3.1.41
   H+ + Octanoyl-ACP + Malonyl-acyl-carrierprotein- => CO2 + 3-oxodecanoyl-acp + ACP  (cytosol)
   Genes: OCPOBL_03320 or OCPOBL_03330 or OCPOBL_08960 or OCPOBL_12785

9. (3R)-3-Hydroxydecanoyl-[acyl-carrier-protein]:NADP+ oxidoreductase, EC 2.3.1.86
   H+ + NADPH + 3-oxodecanoyl-acp => NADP + (R)-3-Hydroxydecanoyl-[acyl-carrier protein]  (cytosol)
   Genes: OCPOBL_03320 or OCPOBL_08960

10. (3R)-3-Hydroxybutanoyl-[acyl-carrier-protein] hydro-lyase, EC 2.3.1.86
   (R)-3-Hydroxydecanoyl-[acyl-carrier protein] <=> H2O + (2E)-Decenoyl-[acp]  (cytosol)
   Genes: OCPOBL_03320 or OCPOBL_08960

11. Decanoyl-[acyl-carrier protein]:malonyl-CoA C-acyltransferase(decarboxylating, oxoacyl- and enoyl-reducing), EC 2.3.1.86
   H+ + NADH + (2E)-Decenoyl-[acp] => NAD + Decanoyl-ACP  (cytosol)
   Genes: OCPOBL_03320 or OCPOBL_08960

12. Decanoyl-[acyl-carrier protein]:malonyl-[acyl-carrier-protein] C-acyltransferase (decarboxylating), EC 2.3.1.179, 2.3.1.41
   H+ + Decanoyl-ACP + Malonyl-acyl-carrierprotein- => CO2 + 3-oxododecanoyl-acp + ACP  (cytosol)
   Genes: OCPOBL_03320 or OCPOBL_03330 or OCPOBL_08960 or OCPOBL_12785

13. (3R)-3-Hydroxydodecanoyl-[acyl-carrier-protein]:NADP+ oxidoreductase, EC 2.3.1.86
   NADP + D-3-Hydroxydodecanoyl-[acp] <=> H+ + NADPH + 3-oxododecanoyl-acp  (cytosol)
   Genes: OCPOBL_03320 or OCPOBL_08960

14. Decanoyl-[acyl-carrier protein]:malonyl-CoA C-acyltransferase(decarboxylating, oxoacyl- and enoyl-reducing and thioester-hydrolysing), EC 2.3.1.86, 2.3.1.85
   H+ + NADPH + (2E)-Decenoyl-[acp] => NADP + Decanoyl-ACP  (cytosol)
   Genes: OCPOBL_03320 or OCPOBL_08960

15. Tetradecanoyl-[acyl-carrier protein]:malonyl-[acyl-carrier-protein] C-acyltransferase (decarboxylating), EC 2.3.1.179, 2.3.1.41
   H+ + Myristoyl-ACP + Malonyl-acyl-carrierprotein- => CO2 + 3-oxohexadecanoyl-acp + ACP  (cytosol)
   Genes: OCPOBL_03320 or OCPOBL_03330 or OCPOBL_08960 or OCPOBL_12785

16. (3R)-3-Hydroxypalmitoyl-[acyl-carrier-protein]:NADP+ oxidoreductase, EC 2.3.1.86
   NADP + R-3-hydroxypalmitoyl-acyl-carrierprotein- <=> H+ + NADPH + 3-oxohexadecanoyl-acp  (cytosol)
   Genes: OCPOBL_03320 or OCPOBL_08960

17. dodecanoyl-[acyl-carrier-protein]:malonyl-[acyl-carrier-protein] C-acyltransferase (decarboxylating), EC 2.3.1.179, 2.3.1.41
   H+ + Dodecanoyl-ACP + Malonyl-acyl-carrierprotein- => CO2 + 3-oxotetradecanoyl-acp + ACP  (cytosol)
   Genes: OCPOBL_03320 or OCPOBL_03330 or OCPOBL_08960 or OCPOBL_12785

18. (3R)-3-Hydroxytetradecanoyl-[acyl-carrier-protein]:NADP+ oxidoreductase, EC 2.3.1.86
   NADP + HMA <=> H+ + NADPH + 3-oxotetradecanoyl-acp  (cytosol)
   Genes: OCPOBL_03320 or OCPOBL_08960

19. hexanoyl-[acyl-carrier protein]:malonyl-[acyl-carrier-protein] C-acyltransferase (decarboxylating), EC 2.3.1.179, 2.3.1.41
   H+ + Hexanoyl-ACP + Malonyl-acyl-carrierprotein- => CO2 + 3-oxooctanoyl-acp + ACP  (cytosol)
   Genes: OCPOBL_03320 or OCPOBL_03330 or OCPOBL_08960 or OCPOBL_12785

20. (3R)-3-Hydroxyoctanoyl-[acyl-carrier-protein]:NADP+ oxidoreductase, EC 2.3.1.86
   NADP + (R)-3-Hydroxyoctanoyl-[acyl-carrier protein] <=> H+ + NADPH + 3-oxooctanoyl-acp  (cytosol)
   Genes: OCPOBL_03320 or OCPOBL_08960

21. Dodecanoyl-[acyl-carrier protein]:malonyl-CoA C-acyltransferase(decarboxylating, oxoacyl- and enoyl-reducing), EC 2.3.1.86
   H+ + NADH + (2E)-Dodecenoyl-[acp] => NAD + Dodecanoyl-ACP  (cytosol)
   Genes: OCPOBL_03320 or OCPOBL_08960

22. Dodecanoyl-[acyl-carrier-protein] hydrolase, EC 3.1.2.21
   H2O + Dodecanoyl-ACP => H+ + ACP + ddca  (cytosol)
   Genes: OCPOBL_17075 or OCPOBL_28505

23. (3R)-3-Hydroxybutanoyl-[acyl-carrier-protein] hydro-lyase, EC 2.3.1.86
   D-3-Hydroxyhexanoyl-[acp] <=> H2O + (2E)-Hexenoyl-[acp]  (cytosol)
   Genes: OCPOBL_03320 or OCPOBL_08960

24. Hexanoyl-[acyl-carrier protein]:malonyl-CoA C-acyltransferase(decarboxylating, oxoacyl- and enoyl-reducing), EC 2.3.1.86
   H+ + NADH + (2E)-Hexenoyl-[acp] => NAD + Hexanoyl-ACP  (cytosol)
   Genes: OCPOBL_03320 or OCPOBL_08960

25. Hexanoyl-[acyl-carrier protein]:oxoacyl- and enoyl-reducing and thioester-hydrolysing), EC 2.3.1.86, 2.3.1.85
   H+ + NADPH + (2E)-Hexenoyl-[acp] => NADP + Hexanoyl-ACP  (cytosol)
   Genes: OCPOBL_03320 or OCPOBL_08960

26. (3R)-3-Hydroxypalmitoyl-[acyl-carrier-protein] hydro-lyase, EC 2.3.1.86
   R-3-hydroxypalmitoyl-acyl-carrierprotein- <=> H2O + (2E)-Hexadecenoyl-[acp]  (cytosol)
   Genes: OCPOBL_03320 or OCPOBL_08960

27. Hexadecanoyl-[acyl-carrier protein]:malonyl-CoA C-acyltransferase(decarboxylating, oxoacyl- and enoyl-reducing), EC 2.3.1.86
   H+ + NADH + (2E)-Hexadecenoyl-[acp] => NAD + hexadecanoyl-acp  (cytosol)
   Genes: OCPOBL_03320 or OCPOBL_08960

28. Hexadecanoyl-[acyl-carrier protein:malonyl-CoA C-acyltransferase(decarboxylating, oxoacyl- and enoyl-reducing and thioester-hydrolysing), EC 2.3.1.86, 2.3.1.85
   H+ + NADPH + (2E)-Hexadecenoyl-[acp] => NADP + hexadecanoyl-acp  (cytosol)
   Genes: OCPOBL_03320 or OCPOBL_08960

29. (3R)-3-Hydroxybutanoyl-[acyl-carrier-protein] hydro-lyase, EC 2.3.1.86
   (R)-3-Hydroxyoctanoyl-[acyl-carrier protein] => H2O + (2E)-Octenoyl-[acp]  (cytosol)
   Genes: OCPOBL_03320 or OCPOBL_08960

30. Octanoyl-[acyl-carrier protein]:malonyl-CoA C-acyltransferase(decarboxylating, oxoacyl- and enoyl-reducing), EC 2.3.1.86
   H+ + NADH + (2E)-Octenoyl-[acp] => NAD + Octanoyl-ACP  (cytosol)
   Genes: OCPOBL_03320 or OCPOBL_08960

31. Octanoyl-[acyl-carrier protein]:malonyl-CoA C-acyltransferase(decarboxylating, oxoacyl- and enoyl-reducing and thioester-hydrolysing), EC 2.3.1.86, 2.3.1.85
   H+ + NADPH + (2E)-Octenoyl-[acp] => NADP + Octanoyl-ACP  (cytosol)
   Genes: OCPOBL_03320 or OCPOBL_08960

32. (3R)-3-Hydroxypalmitoyl-[acyl-carrier-protein] hydro-lyase, EC 2.3.1.86
   HMA <=> H2O + (2E)-Tetradecenoyl-[acp]  (cytosol)
   Genes: OCPOBL_03320 or OCPOBL_08960

33. Tetradecanoyl-[acyl-carrier protein]:malonyl-CoA C-acyltransferase(decarboxylating, oxoacyl- and enoyl-reducing), EC 2.3.1.86
   H+ + NADH + (2E)-Tetradecenoyl-[acp] => NAD + Myristoyl-ACP  (cytosol)
   Genes: OCPOBL_03320 or OCPOBL_08960

34. Tetradecanoyl-[acyl-carrier protein]:malonyl-CoA C-acyltransferase(decarboxylating, oxoacyl- and enoyl-reducing and thioester-hydrolysing), EC 2.3.1.86, 2.3.1.85
   H+ + NADPH + (2E)-Tetradecenoyl-[acp] => NADP + Myristoyl-ACP  (cytosol)
   Genes: OCPOBL_03320 or OCPOBL_08960

35. Dodecanoyl-[acyl-carrier protein]: malonyl-CoA C-acyltransferase(decarboxylating, oxoacyl- and enoyl-reducing and thioester-hydrolysing), EC 2.3.1.86, 2.3.1.85
   H+ + NADPH + (2E)-Dodecenoyl-[acp] => NADP + Dodecanoyl-ACP  (cytosol)
   Genes: OCPOBL_03320 or OCPOBL_08960

Genes: OCPOBL_03320, OCPOBL_08960, OCPOBL_03330, OCPOBL_12785, OCPOBL_17075, OCPOBL_28505